NP_bin_56_pep (JianfengLiu1/Biohydrogen_GEMs_iMeta): Exchange and demand reactions
Organism: an organism or community that the file does not name
4 reactions.

Boundary reactions, extracellular space, both ways: Oxalate; Propanoyl phosphate.
Boundary reactions, cytosol, leaves the system: 2-Octaprenyl-6-hydroxyphenol; Siroheme.